Metabolic pathways - Photobacterium gaetbulicola (part 6 of 9)
KEGG pathway pgb01100
Organism: Photobacterium gaetbulicola (Prokaryotes > Bacteria > other Gammaproteobacteria > Photobacterium)
Derived from the reference map by orthology, which does not show that the pathway is active here.

## Further reactions
  Anthraniloyl-CoA <=> 2-Methylquinolin-4-ol. Anthraniloyl-CoA + 2 Malonyl-CoA <=> 2-Methylquinolin-4-ol + 3 CO2 + 3 CoA (R12049, EC 2.3.1.-). Catalysed by acyl carrier protein: H744_2c2616.
  Indoleglycerol phosphate <=> Indole. Indoleglycerol phosphate <=> Indole + D-Glyceraldehyde 3-phosphate (R02340, EC 4.2.1.20). Catalysed by tryptophan synthase alpha chain: H744_2c2717; tryptophan synthase beta chain: H744_1c1382, H744_2c2716.
  Nitrogen <=> Ammonia. 16 ATP + Nitrogen + 8 Reduced ferredoxin + 8 H+ + 16 H2O <=> 16 Orthophosphate + 16 ADP + 8 Oxidized ferredoxin + 2 Ammonia + Hydrogen (R05185, EC 1.18.6.1). Catalysed by nitrogenase iron protein NifH: H744_2c2544.
  Acetate <=> Acetyl-CoA. ATP + Acetate + CoA <=> AMP + Diphosphate + Acetyl-CoA (R00235, EC 6.2.1.1). Catalysed by acetyl-CoA synthetase: H744_1c0425, H744_2c0102.
  5,10-Methylenetetrahydrofolate <=> 5-Methyltetrahydrofolate. 5-Methyltetrahydrofolate + NAD+ <=> 5,10-Methylenetetrahydrofolate + NADH + H+ (R07168, EC 1.5.1.54). Catalysed by methylenetetrahydrofolate reductase (NADH): H744_2c0522.
  Thiamin monophosphate <=> Thiamine. Thiamin monophosphate + H2O <=> Thiamine + Orthophosphate (R02135, EC 3.1.3.1, 3.1.3.100). Catalysed by alkaline phosphatase: H744_1c1549; ribosome biogenesis GTPase / thiamine phosphate phosphatase: H744_1c1053, H744_2c0068.
  UDP-N-acetyl-alpha-D-glucosamine <=> UDP-2-acetamido-4-dehydro-2,6-dideoxyglucose. UDP-N-acetyl-alpha-D-glucosamine <=> UDP-2-acetamido-4-dehydro-2,6-dideoxyglucose + H2O (R10266, EC 4.2.1.135). Catalysed by UDP-N-acetylglucosamine 4,6-dehydratase: H744_2c2861.
  5,6-Dihydrouracil <=> 3-Ureidopropionate. 5,6-Dihydrouracil + H2O <=> 3-Ureidopropionate (R02269, EC 3.5.2.2). Catalysed by dihydropyrimidinase: H744_2c2520.
  (R)-5,6-Dihydrothymine <=> (R)-3-Ureidoisobutyrate. (R)-5,6-Dihydrothymine + H2O <=> (R)-3-Ureidoisobutyrate (R03055, EC 3.5.2.2). Catalysed by dihydropyrimidinase: H744_2c2520.
  (S)-Allantoin <=> Allantoate. (S)-Allantoin + H2O <=> Allantoate (R02425, EC 3.5.2.5). Catalysed by allantoinase: H744_1c1494.
  Starch <=> Maltodextrin. Starch + n H2O <=> (n+1) Maltodextrin (R11261, EC 3.2.1.68). Catalysed by isoamylase: H744_1c0359, H744_2c3165.
  L-Threonine <=> 2-Oxobutanoate. L-Threonine <=> 2-Oxobutanoate + Ammonia (R00996, EC 4.3.1.19). Catalysed by threonine dehydratase: H744_2c0292.
  (Gal)1 (GlcNAc)2 (S)1 <=> (Gal)1 (GlcNAc)1 (S)1. G13074 + H2O <=> G01391 + N-Acetyl-D-glucosamine (R07809, EC 3.2.1.52). Catalysed by hexosaminidase: H744_1c1375, H744_1c1612, H744_2c1239, H744_2c3277.
  (Gal)1 (GlcNAc)2 (S)2 <=> (Gal)1 (GlcNAc)1 (S)1. G13073 + H2O <=> G01391 + N-Acetyl-D-glucosamine 6-sulfate (R07810, EC 3.2.1.52). Catalysed by hexosaminidase: H744_1c1375, H744_1c1612, H744_2c1239, H744_2c3277.
  L-Serine <=> O-Acetyl-L-serine. L-Serine + Acetyl-CoA <=> O-Acetyl-L-serine + CoA (R00586, EC 2.3.1.30). Catalysed by serine O-acetyltransferase: H744_2c0495.
  N-Acetyl-D-mannosamine 6-phosphate <=> N-Acetylneuraminate 9-phosphate. N-Acetylneuraminate 9-phosphate + Orthophosphate <=> N-Acetyl-D-mannosamine 6-phosphate + Phosphoenolpyruvate + H2O (R04435, EC 2.5.1.56). Catalysed by N-acetylneuraminate synthase: H744_2c2918.
  Ammonia <=> L-Glutamine. ATP + L-Glutamate + Ammonia <=> ADP + Orthophosphate + L-Glutamine (R00253, EC 6.3.1.2). Catalysed by glutamine synthetase: H744_1c1241, H744_2c0198.
  (2R)-3-Sulfolactate <=> 3-Sulfopyruvate. (2R)-3-Sulfolactate + NAD+ <=> 3-Sulfopyruvate + NADH + H+ (R07136, EC 1.1.1.37). Catalysed by malate dehydrogenase: H744_2c3385.
  L-Aspartate 4-semialdehyde <=> L-2,4-Diaminobutanoate. L-Glutamate + L-Aspartate 4-semialdehyde <=> 2-Oxoglutarate + L-2,4-Diaminobutanoate (R06977, EC 2.6.1.76). Catalysed by diaminobutyrate-2-oxoglutarate transaminase: H744_2c1552.
  3-Oxopropanoate <=> Acetyl-CoA. 3-Oxopropanoate + CoA + NAD+ <=> Acetyl-CoA + CO2 + NADH + H+ (R00705, EC 1.2.1.18, 1.2.1.27). Catalysed by malonate-semialdehyde dehydrogenase (acetylating) / methylmalonate-semialdehyde dehydrogenase: H744_1c0643, H744_1c0872.
  3-Oxopropanoate <=> Acetyl-CoA. 3-Oxopropanoate + CoA + NADP+ <=> Acetyl-CoA + CO2 + NADPH + H+ (R00706, EC 1.2.1.18). Catalysed by malonate-semialdehyde dehydrogenase (acetylating) / methylmalonate-semialdehyde dehydrogenase: H744_1c0643, H744_1c0872.
  O-Phospho-L-homoserine <=> L-Threonine. O-Phospho-L-homoserine + H2O <=> L-Threonine + Orthophosphate (R01466, EC 4.2.3.1). Catalysed by threonine synthase: H744_2c3239.
  Reduced FMN <=> FMN. Reduced FMN + NAD+ <=> FMN + NADH + H+ (R05705, EC 1.5.1.41). Catalysed by NAD(P)H-flavin reductase: H744_2c0387.
  5-Carboxymethyl-2-hydroxymuconate <=> 5-Carboxy-2-oxohept-3-enedioate (R04379, EC 5.3.3.10). Catalysed by 5-carboxymethyl-2-hydroxymuconate isomerase: H744_2c0502.
  Ascorbate <=> L-Ascorbate 6-phosphate. Protein N(pi)-phospho-L-histidine + Ascorbate <=> Protein histidine + L-Ascorbate 6-phosphate (R07671, EC 2.7.1.194). Catalysed by ascorbate PTS system EIIA or EIIAB component: H744_1c1283; ascorbate PTS system EIIB component: H744_1c1282; ascorbate PTS system EIIC component: H744_1c1281.
  D-Galacturonate <=> D-Tagaturonate (R01983, EC 5.3.1.12). Catalysed by glucuronate isomerase: H744_1c1131, H744_1c1622.
  4'-Dephosphorylated 1-PEtN-KDO-lipid A <=> H. pylori KDO-lipid A. 4'-Dephosphorylated 1-PEtN-KDO-lipid A + H2O <=> H. pylori KDO-lipid A + (R)-3-(Tetradecanoyloxy)hexadecanoic acid (R12204, EC 3.1.1.-). Catalysed by lipid A 3-O-deacylase: H744_1c0844.
  L-Serine <=> Pyruvate. L-Serine <=> Pyruvate + Ammonia (R00220, EC 4.3.1.17, 4.3.1.19). Catalysed by L-serine dehydratase: H744_1c1667, H744_2c1446; threonine dehydratase: H744_2c0292.
  8-Amino-7-(carboxyamino)nonanoate <=> Dethiobiotin. 8-Amino-7-(carboxyamino)nonanoate + ATP <=> Dethiobiotin + ADP + Orthophosphate (R12934, EC 6.3.3.3). Catalysed by dethiobiotin synthetase: H744_2c1530.
  Decaprenol phosphate + UDP-N-acetyl-D-glucosamine <=> GlcNAc-pyrophosphoryldecaprenol. UDP-N-acetyl-D-glucosamine + Decaprenol phosphate <=> UMP + GlcNAc-pyrophosphoryldecaprenol (R12075, EC 2.7.8.35). Catalysed by UDP-GlcNAc:undecaprenyl-phosphate/decaprenyl-phosphate GlcNAc-1-phosphate transferase: H744_2c2803, H744_2c2839.
  S-Adenosyl-L-homocysteine <=> L-Homocysteine. S-Adenosyl-L-homocysteine + H2O <=> Adenosine + L-Homocysteine (R00192, EC 3.13.2.1). Catalysed by adenosylhomocysteinase: H744_1c1750, H744_2c0259.
  1D-myo-Inositol 3-phosphate <=> myo-Inositol. 1D-myo-Inositol 3-phosphate + H2O <=> myo-Inositol + Orthophosphate (R01187, EC 3.1.3.25). Catalysed by myo-inositol-1(or 4)-monophosphatase: H744_2c3076.
  L-Arginine <=> Guanidinoacetate. L-Arginine + Glycine <=> L-Ornithine + Guanidinoacetate (R00565, EC 2.1.4.1). Catalysed by glycine amidinotransferase: H744_1c1693.
  6-Phospho-D-gluconate <=> 2-Dehydro-3-deoxy-6-phospho-D-gluconate. 6-Phospho-D-gluconate <=> 2-Dehydro-3-deoxy-6-phospho-D-gluconate + H2O (R02036, EC 4.2.1.12). Catalysed by phosphogluconate dehydratase: H744_1c1557.
  (S)-Malate <=> Pyruvate + CO2. (S)-Malate + NADP+ <=> Pyruvate + CO2 + NADPH + H+ (R00216, EC 1.1.1.40). Catalysed by malate dehydrogenase (oxaloacetate-decarboxylating)(NADP+): H744_2c0518.
  sn-Glycerol 3-phosphate <=> 1-Acyl-sn-glycerol 3-phosphate. sn-Glycerol 3-phosphate + Acyl-CoA <=> 1-Acyl-sn-glycerol 3-phosphate + CoA (R00851, EC 2.3.1.15). Catalysed by glycerol-3-phosphate O-acyltransferase: H744_2c0428.
  1-Acyl-sn-glycerol 3-phosphate <=> Phosphatidate. Phosphatidate + CoA <=> 1-Acyl-sn-glycerol 3-phosphate + Acyl-CoA (R02241, EC 2.3.1.51). Catalysed by 1-acyl-sn-glycerol-3-phosphate acyltransferase: H744_1c0511, H744_2c3318.
  1,2-Diacyl-sn-glycerol <=> Triacylglycerol. Triacylglycerol + CoA <=> 1,2-Diacyl-sn-glycerol + Acyl-CoA (R02251, EC 2.3.1.20). Catalysed by wax synthase / diacylglycerol O-acyltransferase: H744_2c2430.
  (S)-1-Pyrroline-5-carboxylate <=> L-Proline. L-Proline + NAD+ <=> (S)-1-Pyrroline-5-carboxylate + NADH + H+ (R01248, EC 1.5.1.2). Catalysed by pyrroline-5-carboxylate reductase: H744_2c0773.
  Prephenate <=> L-Arogenate. Oxaloacetate + L-Arogenate <=> L-Aspartate + Prephenate (R01731, EC 2.6.1.57). Catalysed by aromatic-amino-acid transaminase: H744_2c1511.
  alpha-D-Glucose 6-phosphate <=> D-Glucose 1-phosphate. D-Glucose 1-phosphate <=> alpha-D-Glucose 6-phosphate (R00959, EC 5.4.2.2). Catalysed by phosphoglucomutase: H744_2c1247.
  L-Ornithine <=> D-Ornithine (R00672, EC 5.1.1.12). Catalysed by ornithine racemase: H744_1c0091, H744_2c1752.
  L-Arogenate <=> L-Phenylalanine. L-Arogenate <=> L-Phenylalanine + H2O + CO2 (R00691, EC 4.2.1.51, 4.2.1.91). Catalysed by cyclohexadienyl dehydratase: H744_1c1050, H744_2c1827; chorismate mutase / prephenate dehydratase: H744_2c0873.
  N-Acetyl-D-glucosamine <=> N-Acetyl-D-glucosamine 6-phosphate. ATP + N-Acetyl-D-glucosamine <=> ADP + N-Acetyl-D-glucosamine 6-phosphate (R01201, EC 2.7.1.59). Catalysed by N-acetylglucosamine kinase: H744_2c2202.
  Hexadecanoic acid <=> Palmitoyl-CoA. ATP + Hexadecanoic acid + CoA <=> AMP + Palmitoyl-CoA + Diphosphate (R01280, EC 6.2.1.3). Catalysed by long-chain-fatty-acid---CoA ligase: H744_1c1010, H744_2c1278, H744_2c1576, H744_2c1863, H744_2c3351.
  D-Ribose 5-phosphate <=> 5-Phospho-alpha-D-ribose 1-diphosphate. ATP + D-Ribose 5-phosphate <=> AMP + 5-Phospho-alpha-D-ribose 1-diphosphate (R01049, EC 2.7.6.1). Catalysed by ribose-phosphate pyrophosphokinase: H744_1c0628, H744_2c1032.
  Hydrogen sulfide <=> Sulfur. Hydrogen sulfide + 2 Ferricytochrome c <=> Sulfur + 2 Ferrocytochrome c + 2 H+ (R09499, EC 1.8.2.3). Catalysed by cytochrome subunit of sulfide dehydrogenase: H744_1c0344, H744_2c1705.
  2-Oxoadipate <=> Glutaryl-CoA. 2-Oxoadipate + CoA + NAD+ <=> Glutaryl-CoA + CO2 + NADH + H+ (R01933, EC 1.2.1.-). Catalysed by dihydrolipoyl dehydrogenase: H744_1c0631, H744_2c0529, H744_2c0722; 2-oxoglutarate dehydrogenase E2 component (dihydrolipoamide succinyltransferase): H744_2c1258.
  Malonyl-[acyl-carrier protein] + Hexadecanoyl-[acp] <=> 3-Oxostearoyl-[acp]. Hexadecanoyl-[acp] + Malonyl-[acyl-carrier protein] <=> 3-Oxostearoyl-[acp] + Acyl-carrier protein + CO2 (R07762, EC 2.3.1.179, 2.3.1.41). Catalysed by 3-oxoacyl-[acyl-carrier-protein] synthase I: H744_2c2797; 3-oxoacyl-[acyl-carrier-protein] synthase II: H744_1c1530, H744_1c1532, H744_2c2615.
  3-Oxostearoyl-[acp] <=> (3R)-3-Hydroxyoctadecanoyl-[acyl-carrier protein]. 3-Oxostearoyl-[acp] + NADPH + H+ <=> (3R)-3-Hydroxyoctadecanoyl-[acyl-carrier protein] + NADP+ (R07763, EC 1.1.1.100). Catalysed by 3-oxoacyl-[acyl-carrier protein] reductase: H744_1c0867, H744_1c1295, H744_1c1527, H744_1c1641, H744_2c2617.
  (3R)-3-Hydroxyoctadecanoyl-[acyl-carrier protein] <=> (2E)-Octadecenoyl-[acp]. (3R)-3-Hydroxyoctadecanoyl-[acyl-carrier protein] <=> (2E)-Octadecenoyl-[acp] + H2O (R07764, EC 2.3.1.-, 4.2.1.-). Catalysed by 3-hydroxyacyl-[acyl-carrier-protein] dehydratase: H744_2c0934.
  Retinol <=> Retinal. Retinol + NAD+ <=> Retinal + NADH + H+ (R02124, EC 1.1.1.1). Catalysed by S-(hydroxymethyl)glutathione dehydrogenase / alcohol dehydrogenase: H744_2c3047.
  CoA <=> Acyl-carrier protein. CoA + Apo-[acyl-carrier protein] <=> Adenosine 3',5'-bisphosphate + Acyl-carrier protein (R01625, EC 2.7.8.7, 2.7.8.-). Catalysed by holo-[acyl-carrier protein] synthase: H744_2c0820; 4'-phosphopantetheinyl transferase: H744_1c1616.
  Acyl-carrier protein <=> Pantetheine 4'-phosphate. Acyl-carrier protein + H2O <=> Pantetheine 4'-phosphate + Apo-[acyl-carrier protein] (R01623, EC 3.1.4.14). Catalysed by acyl carrier protein phosphodiesterase: H744_2c3084.
  Pantetheine 4'-phosphate <=> Dephospho-CoA. Dephospho-CoA + H2O <=> Pantetheine 4'-phosphate + AMP (R03036, EC 3.6.1.9). Catalysed by nucleoside triphosphate diphosphatase: H744_2c0824.
  Butanoyl-CoA <=> Acetoacetyl-CoA. Butanoyl-CoA + Acetoacetate <=> Butanoic acid + Acetoacetyl-CoA (R01365, EC 2.8.3.9). Catalysed by acetate CoA/acetoacetate CoA-transferase alpha subunit: H744_1c0582.
  Acetoacetyl-CoA <=> Acetoacetate. ATP + Acetoacetate + CoA <=> AMP + Diphosphate + Acetoacetyl-CoA (R01357, EC 6.2.1.16). Catalysed by acetoacetyl-CoA synthetase: H744_1c0547.
  Acetoacetyl-CoA <=> Acetoacetate. Acetoacetyl-CoA + Acetate <=> Acetoacetate + Acetyl-CoA (R01359, EC 2.8.3.8). Catalysed by acetate CoA/acetoacetate CoA-transferase alpha subunit: H744_1c0582.
  (S)-3-Hydroxybutanoyl-CoA <=> (R)-3-Hydroxybutanoyl-CoA (R03276, EC 5.1.2.3). Catalysed by 3-hydroxyacyl-CoA dehydrogenase / enoyl-CoA hydratase / 3-hydroxybutyryl-CoA epimerase: H744_2c1167; 3-hydroxyacyl-CoA dehydrogenase / enoyl-CoA hydratase / 3-hydroxybutyryl-CoA epimerase / enoyl-CoA isomerase: H744_1c1351, H744_2c0335.
  (R)-3-Hydroxybutanoyl-CoA <=> Poly-beta-hydroxybutyrate. n (R)-3-Hydroxybutanoyl-CoA <=> Poly-beta-hydroxybutyrate + n CoA (R04254, EC 2.3.1.304). Catalysed by poly[(R)-3-hydroxyalkanoate] polymerase subunit PhaC: H744_1c0579.
  Crotonoyl-CoA <=> Butanoyl-CoA. Butanoyl-CoA + NAD+ <=> Crotonoyl-CoA + NADH + H+ (R01171, EC 1.3.1.44). Catalysed by enoyl-[acyl-carrier protein] reductase / trans-2-enoyl-CoA reductase (NAD+): H744_1c1594, H744_2c1436.
  Propanoyl-CoA <=> Propanoyl phosphate. Propanoyl-CoA + Orthophosphate <=> Propanoyl phosphate + CoA (R00921, EC 2.3.1.8). Catalysed by phosphate acetyltransferase: H744_2c1071.
  Propanoyl-CoA <=> 2-Methylacetoacetyl-CoA. Propanoyl-CoA + Acetyl-CoA <=> CoA + 2-Methylacetoacetyl-CoA (R00927, EC 2.3.1.16). Catalysed by acetyl-CoA acyltransferase: H744_1c1352, H744_2c0334, H744_2c1166.
  Propanoyl-CoA <=> Enzyme N6-(S-propyldihydrolipoyl)lysine. Propanoyl-CoA + Enzyme N6-(dihydrolipoyl)lysine <=> CoA + Enzyme N6-(S-propyldihydrolipoyl)lysine (R10998, EC 2.3.1.168). Catalysed by 2-oxoisovalerate dehydrogenase E2 component (dihydrolipoyl transacylase): H744_1c0858.
  Fumarate <=> L-Aspartate. L-Aspartate <=> Fumarate + Ammonia (R00490, EC 4.3.1.1). Catalysed by aspartate ammonia-lyase: H744_1c1200, H744_2c0090.
  L-Glutamate <=> L-Glutamine. L-Glutamine + H2O <=> L-Glutamate + Ammonia (R00256, EC 3.5.1.2, 6.3.5.5). Catalysed by glutaminase: H744_2c0766; carbamoyl-phosphate synthase large subunit: H744_2c3195; carbamoyl-phosphate synthase small subunit: H744_2c3196.
  L-Glutamate <=> D-Glutamate (R00260, EC 5.1.1.3). Catalysed by glutamate racemase: H744_2c0167.
  2-Oxoglutarate <=> L-Glutamate. 2 L-Glutamate + NADP+ <=> L-Glutamine + 2-Oxoglutarate + NADPH + H+ (R00114, EC 1.4.1.13). Catalysed by glutamate synthase (NADPH) large chain: H744_2c3250, H744_2c3252; glutamate synthase (NADPH) small chain: H744_2c2514, H744_2c3251, H744_2c3253.
  L-Glutamate <=> (S)-1-Pyrroline-5-carboxylate. (S)-1-Pyrroline-5-carboxylate + NAD+ + 2 H2O <=> L-Glutamate + NADH + H+ (R00707, EC 1.2.1.88). Catalysed by RHH-type transcriptional regulator, proline utilization regulon repressor / proline dehydrogenase / delta 1-pyrroline-5-carboxylate dehydrogenase: H744_1c1672.
  2-Oxoglutarate <=> L-Glutamate. L-Glutamate + NAD+ + H2O <=> 2-Oxoglutarate + Ammonia + NADH + H+ (R00243, EC 1.4.1.2, 1.4.1.3). Catalysed by glutamate dehydrogenase (NAD(P)+): H744_1c0790; glutamate dehydrogenase: H744_2c1955.
  Glyoxylate <=> 2-Hydroxy-3-oxopropanoate. 2 Glyoxylate <=> 2-Hydroxy-3-oxopropanoate + CO2 (R00013, EC 4.1.1.47). Catalysed by tartronate-semialdehyde synthase: H744_1c1513.
  (4R)-4-Hydroxy-2-oxoglutarate <=> L-erythro-4-Hydroxyglutamate. L-erythro-4-Hydroxyglutamate + 2-Oxoglutarate <=> (4R)-4-Hydroxy-2-oxoglutarate + L-Glutamate (R05052, EC 2.6.1.1). Catalysed by aspartate aminotransferase: H744_1c0965.
  L-erythro-4-Hydroxyglutamate <=> L-1-Pyrroline-3-hydroxy-5-carboxylate. L-1-Pyrroline-3-hydroxy-5-carboxylate + NAD+ + 2 H2O <=> L-erythro-4-Hydroxyglutamate + NADH + H+ (R04444, EC 1.2.1.88). Catalysed by RHH-type transcriptional regulator, proline utilization regulon repressor / proline dehydrogenase / delta 1-pyrroline-5-carboxylate dehydrogenase: H744_1c1672.
  L-erythro-4-Hydroxyglutamate <=> L-1-Pyrroline-3-hydroxy-5-carboxylate. L-1-Pyrroline-3-hydroxy-5-carboxylate + NADP+ + 2 H2O <=> L-erythro-4-Hydroxyglutamate + NADPH + H+ (R04445, EC 1.2.1.88). Catalysed by RHH-type transcriptional regulator, proline utilization regulon repressor / proline dehydrogenase / delta 1-pyrroline-5-carboxylate dehydrogenase: H744_1c1672.
  L-erythro-4-Hydroxyglutamate <=> L-4-Hydroxyglutamate semialdehyde. L-erythro-4-Hydroxyglutamate + NADH + H+ <=> L-4-Hydroxyglutamate semialdehyde + NAD+ + H2O (R05051, EC 1.2.1.88). Catalysed by RHH-type transcriptional regulator, proline utilization regulon repressor / proline dehydrogenase / delta 1-pyrroline-5-carboxylate dehydrogenase: H744_1c1672.
  L-Serine + Glyoxylate <=> Glycine + Hydroxypyruvate. L-Serine + Pyruvate <=> Hydroxypyruvate + L-Alanine (R00585, EC 2.6.1.51). Catalysed by alanine-glyoxylate transaminase / serine-glyoxylate transaminase / serine-pyruvate transaminase: H744_2c0627.
  Pyridoxine <=> Pyridoxine phosphate. ATP + Pyridoxine <=> ADP + Pyridoxine phosphate (R01909, EC 2.7.1.35). Catalysed by pyridoxine kinase: H744_2c1907.
  Pyridoxine <=> Pyridoxine phosphate. Pyridoxine + Orthophosphate <=> Pyridoxine phosphate + H2O (R01911, EC 3.1.3.74). Catalysed by sugar-phosphatase / pyridoxal phosphatase: H744_2c0399.
  Hydroxypyruvate <=> 2-Hydroxy-3-oxopropanoate (R01394, EC 5.3.1.22). Catalysed by hydroxypyruvate isomerase: H744_1c1512.
  Glycine <=> L-Threonine. L-Threonine <=> Glycine + Acetaldehyde (R00751, EC 4.1.2.48). Catalysed by threonine aldolase: H744_1c0741.
  L-Threonine <=> L-2-Amino-3-oxobutanoic acid. L-Threonine + NAD+ <=> L-2-Amino-3-oxobutanoic acid + NADH + H+ (R01465, EC 1.1.1.103). Catalysed by threonine 3-dehydrogenase: H744_2c2215.
  Ammonia <=> Hydroxylamine. Ammonia + NAD+ + H2O <=> Hydroxylamine + NADH + H+ (R00143, EC 1.7.99.1). Catalysed by hydroxylamine reductase: H744_2c1370.
  Ammonia <=> Carbamoyl phosphate. ATP + Ammonia + HCO3- <=> ADP + Carbamoyl phosphate + H2O (R00150, EC 2.7.2.2). Catalysed by carbamate kinase: H744_1c0256, H744_1c1503, H744_2c1682, H744_2c2519, H744_2c3310.
  Carbamoyl phosphate + Oxamate <=> Oxalureate. Carbamoyl phosphate + Oxamate <=> Orthophosphate + Oxalureate (R02937, EC 2.1.3.5). Catalysed by oxamate carbamoyltransferase subunit AllF: H744_1c1501; oxamate carbamoyltransferase subunit AllG: H744_1c1500; oxamate carbamoyltransferase subunit AllH: H744_1c1499.
  L-Aspartate <=> N-Acetyl-L-aspartate. N-Acetyl-L-aspartate + H2O <=> Acetate + L-Aspartate (R00488, EC 3.5.1.15). Catalysed by aspartoacylase: H744_1c1250.
  L-Aspartate <=> D-Aspartate (R00491, EC 5.1.1.13). Catalysed by aspartate racemase: H744_2c1495.
  Acetate <=> Acetyl adenylate. ATP + Acetate <=> Diphosphate + Acetyl adenylate (R00316, EC 6.2.1.1). Catalysed by acetyl-CoA synthetase: H744_1c0425, H744_2c0102.
  Acetyl adenylate <=> Acetyl-CoA. Acetyl adenylate + CoA <=> AMP + Acetyl-CoA (R00236, EC 6.2.1.1). Catalysed by acetyl-CoA synthetase: H744_1c0425, H744_2c0102.
  Acetaldehyde <=> Phosphonoacetaldehyde. Phosphonoacetaldehyde + H2O <=> Acetaldehyde + Orthophosphate (R00747, EC 3.11.1.1). Catalysed by phosphonoacetaldehyde hydrolase: H744_2c1882.
  alpha-D-Ribose 1,2-cyclic phosphate 5-phosphate <=> D-Ribose 1,5-bisphosphate. alpha-D-Ribose 1,2-cyclic phosphate 5-phosphate + H2O <=> D-Ribose 1,5-bisphosphate (R10205, EC 3.1.4.55). Catalysed by phosphoribosyl 1,2-cyclic phosphate phosphodiesterase: H744_1c0669.
  D-Ribose 1,5-bisphosphate <=> 5-Phospho-alpha-D-ribose 1-diphosphate. D-Ribose 1,5-bisphosphate + ATP <=> 5-Phospho-alpha-D-ribose 1-diphosphate + ADP (R06836, EC 2.7.4.23). Catalysed by ribose 1,5-bisphosphokinase: H744_1c0668.
  Pyruvate <=> Acetyl-CoA. Acetyl-CoA + Formate <=> CoA + Pyruvate (R00212, EC 2.3.1.54). Catalysed by formate C-acetyltransferase: H744_2c1132.
  Pyruvate <=> (R)-Lactate. (R)-Lactate + Acceptor <=> Pyruvate + Reduced acceptor (R00297, EC 1.1.99.6). Catalysed by D-lactate dehydrogenase: H744_2c1641.
  Pyruvate <=> (R)-Lactate. (R)-Lactate + NAD+ <=> Pyruvate + NADH + H+ (R00704, EC 1.1.1.28). Catalysed by D-lactate dehydrogenase: H744_2c2601.
  Pyruvate <=> L-Cysteine. L-Cysteine + H2O <=> Hydrogen sulfide + Pyruvate + Ammonia (R00782, EC 4.4.1.13, 4.4.1.28). Catalysed by cysteine-S-conjugate beta-lyase: H744_1c1308; cysteine-S-conjugate beta-lyase: H744_1c1580, H744_2c1308; L-cysteine desulfidase: H744_2c1176.
  L-Cystine <=> Thiocysteine. L-Cystine + H2O <=> Pyruvate + Ammonia + Thiocysteine (R02408, EC 4.4.1.13). Catalysed by cysteine-S-conjugate beta-lyase: H744_1c1308; cysteine-S-conjugate beta-lyase: H744_1c1580, H744_2c1308.
  L-Cysteate <=> 3-Sulfopyruvate. L-Cysteate + 2-Oxoglutarate <=> 3-Sulfopyruvate + L-Glutamate (R02433, EC 2.6.1.1). Catalysed by aspartate aminotransferase: H744_1c0965.
  Pyruvate <=> Mercaptopyruvate. Mercaptopyruvate + Thioredoxin <=> Hydrogen sulfide + Pyruvate + Thioredoxin disulfide (R03105, EC 2.8.1.2). Catalysed by thiosulfate/3-mercaptopyruvate sulfurtransferase: H744_1c0843, H744_2c2221.
  3-Sulfinylpyruvate <=> 3-Sulfino-L-alanine. 3-Sulfino-L-alanine + 2-Oxoglutarate <=> 3-Sulfinylpyruvate + L-Glutamate (R02619, EC 2.6.1.1). Catalysed by aspartate aminotransferase: H744_1c0965.
  L-Cysteine + [Enzyme]-cysteine <=> [Enzyme]-S-sulfanylcysteine. [Enzyme]-cysteine + L-Cysteine <=> [Enzyme]-S-sulfanylcysteine + L-Alanine (R07460, EC 2.8.1.7). Catalysed by cysteine desulfurase: H744_2c3073.
  3-Sulfino-L-alanine <=> Hypotaurine. 3-Sulfino-L-alanine <=> Hypotaurine + CO2 (R02466, EC 4.1.1.15). Catalysed by glutamate decarboxylase: H744_1c1607.
  Taurine <=> L-Cysteate. L-Cysteate <=> Taurine + CO2 (R01682, EC 4.1.1.15). Catalysed by glutamate decarboxylase: H744_1c1607.
  Sulfoacetaldehyde <=> 2-Hydroxyethanesulfonate. Sulfoacetaldehyde + NADPH + H+ <=> 2-Hydroxyethanesulfonate + NADP+ (R02600, EC 1.1.1.313). Catalysed by sulfoacetaldehyde reductase: H744_1c1567.
  Taurine <=> Sulfoacetaldehyde. Taurine + Pyruvate <=> Sulfoacetaldehyde + L-Alanine (R05652, EC 2.6.1.77). Catalysed by taurine-pyruvate aminotransferase: H744_1c1564.
  Mercaptopyruvate <=> L-Cysteine. L-Cysteine + 2-Oxoglutarate <=> Mercaptopyruvate + Glutamate (R00896, EC 2.6.1.1). Catalysed by aspartate aminotransferase: H744_1c0965.
  Methylglyoxal <=> Hydroxyacetone. Methylglyoxal + NADPH + H+ <=> Hydroxyacetone + NADP+ (R02528, EC 1.1.1.-). Catalysed by NADP-dependent alcohol dehydrogenase: H744_1c0291, H744_1c1365.
  Phosphoenolpyruvate <=> Pyruvate. Nucleoside triphosphate + Pyruvate <=> NDP + Phosphoenolpyruvate (R02320, EC 2.7.1.40). Catalysed by pyruvate kinase: H744_2c1431, H744_2c3347.
  Oxaloacetate <=> L-Aspartate. L-Aspartate + H2O + Oxygen <=> Oxaloacetate + Ammonia + Hydrogen peroxide (R00357, EC 1.4.3.16). Catalysed by L-aspartate oxidase: H744_2c0809.
  Oxaloacetate <=> Pyruvate. Oxaloacetate + 2 Sodium cation <=> Pyruvate + CO2 + 2 Sodium cation (R12212, EC 7.2.4.2). Catalysed by oxaloacetate decarboxylase (Na+ extruding) subunit alpha: H744_2c0853; carboxybiotin decarboxylase: H744_2c0854.
  Glyoxylate <=> Glycolate. Glycolate + NAD+ <=> Glyoxylate + NADH + H+ (R00717, EC 1.1.1.29). Catalysed by glycerate dehydrogenase: H744_2c3369.
  2-Oxoglutarate <=> Succinyl-CoA. 2-Oxoglutarate + CoA + NAD+ <=> Succinyl-CoA + CO2 + NADH + H+ (R08549, EC 1.2.1.105). Catalysed by 2-oxoglutarate dehydrogenase E1 component: H744_2c1257; dihydrolipoyl dehydrogenase: H744_1c0631, H744_2c0529, H744_2c0722; 2-oxoglutarate dehydrogenase E2 component (dihydrolipoamide succinyltransferase): H744_2c1258.
  D-Glutamate <=> D-Glutamine. D-Glutamine + H2O <=> D-Glutamate + Ammonia (R01579, EC 3.5.1.2). Catalysed by glutaminase: H744_2c0766.
  5'-Methylthioadenosine <=> 5'-S-Methyl-5'-thioinosine. 5'-Methylthioadenosine + H2O <=> 5'-S-Methyl-5'-thioinosine + Ammonia (R09660, EC 3.5.4.31). Catalysed by 5-methylthioadenosine/S-adenosylhomocysteine deaminase: H744_1c0013, H744_1c0678.
  2-Methylprop-2-enoyl-CoA <=> (S)-3-Hydroxyisobutyryl-CoA. 2-Methylprop-2-enoyl-CoA + H2O <=> (S)-3-Hydroxyisobutyryl-CoA (R04224, EC 4.2.1.17). Catalysed by 3-hydroxyacyl-CoA dehydrogenase / enoyl-CoA hydratase / 3-hydroxybutyryl-CoA epimerase: H744_2c1167; 3-hydroxyacyl-CoA dehydrogenase / enoyl-CoA hydratase / 3-hydroxybutyryl-CoA epimerase / enoyl-CoA isomerase: H744_1c1351, H744_2c0335.
  (S)-3-Hydroxyisobutyrate <=> (S)-Methylmalonate semialdehyde. (S)-3-Hydroxyisobutyrate + NAD+ <=> (S)-Methylmalonate semialdehyde + NADH + H+ (R05066, EC 1.1.1.31). Catalysed by 3-hydroxyisobutyrate dehydrogenase: H744_1c0868.
  (S)-Methylmalonate semialdehyde <=> Propanoyl-CoA. (S)-Methylmalonate semialdehyde + CoA + NAD+ <=> Propanoyl-CoA + CO2 + NADH + H+ (R00935, EC 1.2.1.27). Catalysed by malonate-semialdehyde dehydrogenase (acetylating) / methylmalonate-semialdehyde dehydrogenase: H744_1c0643, H744_1c0872.
  2-Methylpropanoyl-CoA <=> [Dihydrolipoyllysine-residue (2-methylpropanoyl)transferase] S-(2-methylpropanoyl)dihydrolipoyllysine. 2-Methylpropanoyl-CoA + Enzyme N6-(dihydrolipoyl)lysine <=> CoA + [Dihydrolipoyllysine-residue (2-methylpropanoyl)transferase] S-(2-methylpropanoyl)dihydrolipoyllysine (R02662, EC 2.3.1.168). Catalysed by 2-oxoisovalerate dehydrogenase E2 component (dihydrolipoyl transacylase): H744_1c0858.
  D-Phenylalanine <=> Phenylpyruvate. D-Phenylalanine + H2O + Quinone <=> Phenylpyruvate + Ammonia + Hydroquinone (R01374, EC 1.4.5.1). Catalysed by D-amino-acid dehydrogenase: H744_1c0252.
  Phenylpyruvate <=> 2-Hydroxyphenylacetate. Phenylpyruvate + Oxygen <=> 2-Hydroxyphenylacetate + CO2 (R01372, EC 1.13.11.27). Catalysed by 4-hydroxyphenylpyruvate dioxygenase: H744_1c0342.
  L-Phenylalanine <=> N-Acetyl-L-phenylalanine. Acetyl-CoA + L-Phenylalanine <=> CoA + N-Acetyl-L-phenylalanine (R00693, EC 2.3.1.53). Catalysed by L-phenylalanine/L-methionine N-acetyltransferase: H744_1c1329.
  L-Phenylalanine <=> 2-Phenylacetamide. L-Phenylalanine + Oxygen <=> 2-Phenylacetamide + CO2 (R00698, EC 1.11.1.21). Catalysed by catalase-peroxidase: H744_1c0158, H744_2c2419.
  L-Phenylalanine <=> L-Tyrosine. Tetrahydrobiopterin + L-Phenylalanine + Oxygen <=> Dihydrobiopterin + L-Tyrosine + H2O (R01795, EC 1.14.16.1). Catalysed by phenylalanine-4-hydroxylase: H744_1c0551.
  Mandelonitrile <=> Prunasin. Prunasin + H2O <=> Mandelonitrile + D-Glucose (R02558, EC 3.2.1.21). Catalysed by beta-glucosidase: H744_1c0192, H744_1c0202, H744_1c0205, H744_1c1138, H744_1c1180, H744_1c1204.
  Prunasin <=> Amygdalin. Prunasin + D-Glucose <=> Amygdalin + H2O (R02985, EC 3.2.1.21). Catalysed by beta-glucosidase: H744_1c0192, H744_1c0202, H744_1c0205, H744_1c1138, H744_1c1180, H744_1c1204.
  Quercetin <=> Isoquercitrin. Isoquercitrin + H2O <=> Quercetin + beta-D-Glucose (R13065, EC 3.2.1.21). Catalysed by beta-glucosidase: H744_1c0192, H744_1c0202, H744_1c0205, H744_1c1138, H744_1c1180, H744_1c1204.
  4-Coumaryl alcohol <=> p-Hydroxyphenyl lignin (R04007, EC 1.11.1.21). Catalysed by catalase-peroxidase: H744_1c0158, H744_2c2419.
  Coniferyl alcohol <=> Guaiacyl lignin (R02596, EC 1.11.1.21). Catalysed by catalase-peroxidase: H744_1c0158, H744_2c2419.
  Sinapyl alcohol <=> Syringyl lignin (R03919, EC 1.11.1.21). Catalysed by catalase-peroxidase: H744_1c0158, H744_2c2419.
  Itaconate <=> Itaconyl-CoA. ATP + Itaconate + CoA <=> ADP + Orthophosphate + Itaconyl-CoA (R02404, EC 6.2.1.5). Catalysed by succinyl-CoA synthetase alpha subunit: H744_2c1260; succinyl-CoA synthetase beta subunit: H744_2c1259.
  Glycerone phosphate <=> Methylglyoxal. Glycerone phosphate <=> Methylglyoxal + Orthophosphate (R01016, EC 4.2.3.3). Catalysed by methylglyoxal synthase: H744_2c2533.
  2-Deoxy-5-keto-D-gluconic acid 6-phosphate <=> 2-Deoxy-5-keto-D-gluconic acid. 2-Deoxy-5-keto-D-gluconic acid + ATP <=> 2-Deoxy-5-keto-D-gluconic acid 6-phosphate + ADP (R05661, EC 2.7.1.92). Catalysed by 5-dehydro-2-deoxygluconokinase: H744_1c0023, H744_1c0619, H744_1c0640.
  GTP <=> GMP. GTP + H2O <=> GMP + Diphosphate (R00426, EC 3.6.1.9). Catalysed by nucleoside triphosphate diphosphatase: H744_2c0824.
  GTP <=> Guanosine 3'-diphosphate 5'-triphosphate. ATP + GTP <=> AMP + Guanosine 3'-diphosphate 5'-triphosphate (R00429, EC 2.7.6.5). Catalysed by GTP pyrophosphokinase: H744_2c0823; GTP diphosphokinase / guanosine-3',5'-bis(diphosphate) 3'-diphosphatase: H744_2c0460.
  Guanosine 3'-diphosphate 5'-triphosphate <=> Guanosine 3',5'-bis(diphosphate). Guanosine 3'-diphosphate 5'-triphosphate + H2O <=> Guanosine 3',5'-bis(diphosphate) + Orthophosphate (R03409, EC 3.6.1.11, 3.6.1.40). Catalysed by exopolyphosphatase / guanosine-5'-triphosphate,3'-diphosphate pyrophosphatase: H744_2c0380, H744_2c3099.
